Pentose phosphate pathway in Aquifex aeolicus VF5
Subsystem of No description (dengxiao01/model_contorl), a genome-scale metabolic model of Aquifex aeolicus VF5. It holds 3 reactions and 3 genes.
The model file names no subsystems; reactions are grouped by the subsystem or pathway that their identifiers have in BiGG, VMH, KEGG or MetaCyc, so a group may be only a fragment of its pathway.

reaction | equation | compartment | EC | gene rule | PMID
mnxr104083 | D-ribulose 5-phosphate <=> D-xylulose 5-phosphate | generic compartment 1 | 5.1.3.1 | rpe;aq_968 | -
mnxr112107 | beta-D-fructose 6-phosphate + D-erythrose 4-phosphate <=> D-sedoheptulose 7-phosphate + D-glyceraldehyde 3-phosphate | generic compartment 1 | 2.2.1.2 | tal;talC;aq_119 | -
mnxr153401 | 2-deoxy-D-ribose 5-phosphate <=> D-glyceraldehyde 3-phosphate + acetaldehyde | generic compartment 1 | 4.1.2.4 | deoC;aq_148 | -

Genes: rpe;aq_968, tal;talC;aq_119, deoC;aq_148